Inorganic Ion Transport and Metabolism in Delftia acidovorans SPH 1
Subsystem of EMBL GEMs Delftia acidovorans SPH 1, a genome-scale metabolic model of Delftia acidovorans SPH 1. It holds 47 reactions and 45 genes.
The model file names no subsystems; reactions are grouped by the subsystem or pathway that their identifiers have in BiGG, VMH, KEGG or MetaCyc, so a group may be only a fragment of its pathway.

reaction | equation | compartment | EC | gene rule | PMID
CLt3_2pp: Chloride transport out via proton antiport (2:1) (periplasm) | H+ [cytosol] + 2 Chloride [periplasm] => 2 Chloride [cytosol] + H+ [periplasm] | several | - | WP_012207635.1 | -
CU1Opp: Cuprous Oxidase (Cu+1) | 4 Cu+ + 4 H+ + O2 => 4 Cu2+ + 2 H2O | periplasm | 1.16.3 | WP_012202382.1 | -
CU2tpp: Copper transport in via permease (no H+) | Cu2+ [periplasm] => Cu2+ [cytosol] | several | - | WP_012204817.1 | -
CU2abcpp: Copper (Cu+2) ABC transporter (periplasm) | ATP [cytosol] + Cu2+ [cytosol] + H2O [cytosol] => ADP [cytosol] + H+ [cytosol] + Phosphate [cytosol] + Cu2+ [periplasm] | several | 3.6.3.4 | WP_012207521.1 | -
ENTERES: Enterochelin Esterase | Enterochelin + 3 H2O => 3 2,3-dihydroxybenzoylserine + 3 H+ | cytosol | 3.1.1 | WP_012202936.1 | -
FDMO: FMNH2-dependent monooxygenase | Reduced FMN + Isethionic acid + O2 => FMN + Glycolaldehyde + H+ + H2O + Sulfite | cytosol | 1.14.14.5 | WP_012206437.1 | -
FDMO2: FMNH2-dependent monooxygenase (methanesulfonate) | Reduced FMN + Methanesulfonate + O2 => Formaldehyde + FMN + H+ + H2O + Sulfite | cytosol | 1.14.14.5 | WP_012206437.1 | -
FDMO3: FMNH2-dependent monooxygenase (ethanesulfonate) | Ethanesulfonate + Reduced FMN + O2 => Acetaldehyde + FMN + H+ + H2O + Sulfite | cytosol | - | WP_012206437.1 | -
FDMO4: FMNH2-dependent monooxygenase (butanesulfonate) | Butanesulfonate + Reduced FMN + O2 => Butanal + FMN + H+ + H2O + Sulfite | cytosol | 1.14.14.5 | WP_012206437.1 | -
FDMO6: FMNH2-dependent monooxygenase (sulfoacetate) | Reduced FMN + O2 + Sulfoacetate => FMN + Glyoxylate + H+ + H2O + Sulfite | cytosol | - | WP_012206437.1 | -
FEENTERabcpp: Fe-enterobactin transport via ABC system (periplasm) | ATP [cytosol] + H2O [cytosol] + Fe-enterobactin [periplasm] => ADP [cytosol] + Fe-enterobactin [cytosol] + H+ [cytosol] + Phosphate [cytosol] | several | 3.6.3.34 | WP_012204988.1 and WP_012204990.1 and WP_012204991.1 and WP_043783416.1 | -
ENTERES2: Enterochelin Esterase (Fe containing) | Fe-enterobactin + 3 H2O => 3 2,3-dihydroxybenzoylserine + Fe3+ + 3 H+ | cytosol | - | WP_012202936.1 | -
FEENTERtex: Enterochelin transport (secretion periplasm) | Enterochelin [periplasm] + H+ [periplasm] => H+ [cytosol] + Enterochelin [extracellular space] | several | - | WP_012205783.1 or WP_012206717.1 | -
MG2tpp: Magnesium (+2) transport in via diffusion | Magnesium [periplasm] => Magnesium [cytosol] | several | - | WP_012202905.1 | -
MG2uabcpp: Magnesium (Mg+2) ABC transporter (ubtake, periplasm) | ATP [cytosol] + H2O [cytosol] + Magnesium [periplasm] => ADP [cytosol] + H+ [cytosol] + Magnesium [cytosol] + Phosphate [cytosol] | several | 3.6.3.2 | WP_012203158.1 or WP_012203159.1 | -
MOBDabcpp: Molybdate transport via ABC system (periplasm) | ATP [cytosol] + H2O [cytosol] + Molybdate [periplasm] => ADP [cytosol] + H+ [cytosol] + Molybdate [cytosol] + Phosphate [cytosol] | several | 3.6.3.29 | (WP_012203448.1 and WP_012203449.1 and WP_043780858.1) or (WP_012206386.1 and WP_012206387.1 and WP_012206440.1 and WP_013801696.1) | -
NAt3_2pp: Sodium proton antiporter (H:NA is 2) (periplasm) | Sodium [cytosol] + 2 H+ [periplasm] => 2 H+ [cytosol] + Sodium [periplasm] | several | - | WP_012202517.1 | -
NAt3pp: Sodium transport out via proton antiport (cytoplasm to periplasm) | Sodium [cytosol] + H+ [periplasm] => H+ [cytosol] + Sodium [periplasm] | several | - | WP_012207132.1 | -
NH4tpp: Ammonia reversible transport (periplasm) | Ammonium [periplasm] <=> Ammonium [cytosol] | several | - | WP_043780316.1 (can also be spontaneous) | -
NO3t7pp: Nitrate transport in via nitrite antiport (periplasm) | Nitrite [cytosol] + Nitrate [periplasm] => Nitrate [cytosol] + Nitrite [periplasm] | several | - | WP_012203039.1 | -
O2tpp: O2 transport via diffusion (periplasm) | O2 [periplasm] <=> O2 [cytosol] | several | - | none (spontaneous) | -
PIt2rpp: Phosphate reversible transport via symport (periplasm) | H+ [periplasm] + Phosphate [periplasm] <=> H+ [cytosol] + Phosphate [cytosol] | several | - | WP_012207146.1 | -
PIuabcpp: Phosphate transport via ABC system (uptake, periplasm) | ATP [cytosol] + H2O [cytosol] + Phosphate [periplasm] => ADP [cytosol] + H+ [cytosol] + 2 Phosphate [cytosol] | several | 3.6.3.27 | WP_012206714.1 and WP_012206716.1 and WP_012206717.1 and WP_034398840.1 | -
SALCHS4FEabcpp: Salmochelin S4 Fe III transport via ABC system periplasm | ATP [cytosol] + H2O [cytosol] + Salmochelin-S4-Fe-III [periplasm] => ADP [cytosol] + H+ [cytosol] + Phosphate [cytosol] + Salmochelin-S4-Fe-III [cytosol] | several | - | WP_012204988.1 and WP_012204990.1 and WP_012204991.1 and WP_043783416.1 | -
SALCHS4FER1: Salmochelin S4 Fe III reduction Fe III unloading | FADH2 + 2 Salmochelin-S4-Fe-III => FAD + 2 Fe2+ + 2 H+ + 2 Salmochelin-S4 | cytosol | - | - | -
FE2t3pp: Iron (Fe+2) transport out via proton antiport (periplasm) | Fe2+ [cytosol] + H+ [periplasm] => H+ [cytosol] + Fe2+ [periplasm] | several | - | WP_043780764.1 | -
FE2abcpp: Iron (II) transport via ABC system (periplasm) | ATP [cytosol] + H2O [cytosol] + Fe2+ [periplasm] => ADP [cytosol] + Fe2+ [cytosol] + H+ [cytosol] + Phosphate [cytosol] | several | - | WP_012205412.1 or WP_012206812.1 or WP_012207059.1 | -
FE2tpp: Iron (+2) transport in via permease (no H+) | Fe2+ [periplasm] => Fe2+ [cytosol] | several | - | WP_012204817.1 | -
FEROpp: Ferroxidase | 4 Fe2+ + 4 H+ + O2 => 4 Fe3+ + 2 H2O | periplasm | 1.16.3.1 | WP_012202382.1 | -
FE3abcpp: Iron (III) transport via ABC system (periplasm to cytoplasm) | ATP [cytosol] + H2O [cytosol] + Fe3+ [periplasm] => ADP [cytosol] + Fe3+ [cytosol] + H+ [cytosol] + Phosphate [cytosol] | several | 3.6.3.30 | WP_012203213.1 and WP_012203518.1 and WP_012206542.1 | -
SALCHS4tex: Salmochelin S4 transport secretion periplasm | H+ [periplasm] + Salmochelin-S4 [periplasm] => H+ [cytosol] + Salmochelin-S4 [extracellular space] | several | - | - | -
SULabcpp: Sulfate transport via ABC system (periplasm) | ATP [cytosol] + H2O [cytosol] + Sulfate [periplasm] => ADP [cytosol] + H+ [cytosol] + Phosphate [cytosol] + Sulfate [cytosol] | several | 3.6.3.25 | (WP_012203448.1 and WP_012203449.1 and WP_043780858.1) or (WP_012206386.1 and WP_012206387.1 and WP_012206440.1 and WP_013801696.1) | -
TSULabcpp: Thiosulfate transport via ABC system (periplasm) | ATP [cytosol] + H2O [cytosol] + Thiosulfate [periplasm] => ADP [cytosol] + H+ [cytosol] + Phosphate [cytosol] + Thiosulfate [cytosol] | several | 3.6.3.25 | WP_012206386.1 and WP_012206387.1 and WP_012206440.1 and WP_013801696.1 | -
CD2t3pp: Cadmium (Cd+2) transport out via proton antiport (periplasm) | Cadmium [cytosol] + H+ [periplasm] => H+ [cytosol] + Cadmium [periplasm] | several | - | WP_012204141.1 or WP_012206227.1 or WP_043780764.1 | -
CD2tpp: Cadmium (+2) transport in via permease (no H+) | Cadmium [periplasm] => Cadmium [cytosol] | several | - | WP_012204817.1 | -
COBALT2abcpp: Cobalt (Co+2) ABC transporter (periplasm) | ATP [cytosol] + Co2+ [cytosol] + H2O [cytosol] => ADP [cytosol] + H+ [cytosol] + Phosphate [cytosol] + Co2+ [periplasm] | several | - | WP_012203649.1 | -
COBALT2tpp: Cobalt transport in via permease (no H+) | Co2+ [periplasm] => Co2+ [cytosol] | several | - | WP_012202905.1 or WP_012204817.1 | -
COBALT2t3pp: Cobalt (Co+2) transport out via proton antiport (periplasm) | Co2+ [cytosol] + H+ [periplasm] => H+ [cytosol] + Co2+ [periplasm] | several | - | WP_012204141.1 or WP_012206227.1 or WP_043780764.1 | -
Kt2pp: Potassium transport in via proton symport (periplasm) | H+ [periplasm] + Potassium [periplasm] => H+ [cytosol] + Potassium [cytosol] | several | - | WP_012207796.1 or WP_043783034.1 or (WP_012207795.1 and WP_012207796.1) | -
Kt3pp: Potassium transport out via proton antiport (periplasm) | Potassium [cytosol] + H+ [periplasm] => H+ [cytosol] + Potassium [periplasm] | several | - | WP_012203594.1 or WP_012207132.1 or WP_043782958.1 | -
MN2t3pp: Manganese (Mn+2) transport out via proton antiport (periplasm) | Mn2+ [cytosol] + H+ [periplasm] => H+ [cytosol] + Mn2+ [periplasm] | several | - | WP_012204141.1 or WP_012206227.1 or WP_043780764.1 | -
MN2tpp: Manganese transport in via permease (no H+) | Mn2+ [periplasm] => Mn2+ [cytosol] | several | - | WP_012204817.1 | -
NI2t3pp: Nickle (Ni+2) transport out via proton antiport (periplasm) | Nickel [cytosol] + H+ [periplasm] => H+ [cytosol] + Nickel [periplasm] | several | - | WP_012204141.1 or WP_012206227.1 or WP_043780764.1 | -
NI2tpp: Nickel (+2) transport in via permease (no H+) | Nickel [periplasm] => Nickel [cytosol] | several | - | WP_012202905.1 | -
NI2uabcpp: Nickel transport via ABC system (uptake, periplasm) | ATP [cytosol] + H2O [cytosol] + Nickel [periplasm] => ADP [cytosol] + H+ [cytosol] + Nickel [cytosol] + Phosphate [cytosol] | several | 3.6.3.24 | WP_012203159.1 | -
ZN2t3pp: Zinc (Zn+2) transport out via proton antiport (periplasm) | Zinc [cytosol] + H+ [periplasm] => H+ [cytosol] + Zinc [periplasm] | several | - | WP_012204141.1 or WP_012206227.1 or WP_043780764.1 | -
ZN2tpp: Zinc transport in via permease (no H+) | Zinc [periplasm] => Zinc [cytosol] | several | - | WP_012204817.1 | -

Genes: WP_012204141.1, WP_012206227.1, WP_043780764.1, WP_012204817.1, WP_012207635.1, WP_012203649.1, WP_012202905.1, WP_012202382.1, WP_012207521.1, WP_012202936.1, WP_012206437.1, WP_012205412.1, WP_012206812.1, WP_012207059.1, WP_012203213.1, WP_012203518.1, WP_012206542.1, WP_012204988.1, WP_012204990.1, WP_012204991.1, WP_043783416.1, WP_012205783.1, WP_012206717.1, WP_012207796.1, WP_043783034.1, WP_012207795.1, WP_012203594.1, WP_012207132.1, WP_043782958.1, WP_012203158.1, WP_012203159.1, WP_012203448.1, WP_012203449.1, WP_043780858.1, WP_012206386.1, WP_012206387.1, WP_012206440.1, WP_013801696.1, WP_012202517.1, WP_043780316.1, WP_012203039.1, WP_012207146.1, WP_012206714.1, WP_012206716.1, WP_034398840.1